Peptide metabolism in Enterococcus faecalis B16457
Subsystem of AGORA2 Enterococcus faecalis B16457, a genome-scale metabolic model of Enterococcus faecalis B16457, version 2.01. It holds 18 reactions and 2 genes.

1. Hydrolysis of L-alanyl-L-aspartate (ALAASP1c), EC 3.4.11.23
   L-alanyl-L-aspartate + H2O ⇌ L-alanine + L-aspartate  (cytosol)
   Genes: Q95_RS08430 or Q95_RS13915

2. Hydrolysis of L-alanyl-L-glutamine (ALAGLN1c), EC 3.4.11.23
   L-alanyl-L-glutamine + H2O ⇌ L-alanine + L-glutamine  (cytosol)
   Genes: Q95_RS08430 or Q95_RS13915

3. Hydrolysis of L-alanyl-L-glutamate (ALAGLU1c), EC 3.4.11.23
   L-alanyl-L-glutamate + H2O ⇌ L-alanine + L-glutamate  (cytosol)
   Genes: Q95_RS08430 or Q95_RS13915

4. Hydrolysis of L-alanylglycine (ALAGLY1c), EC 3.4.11.23
   L-alanylglycine + H2O ⇌ L-alanine + Glycine  (cytosol)
   Genes: Q95_RS08430 or Q95_RS13915

5. Hydrolysis of L-alanyl-L-histidine (ALAHIS1c), EC 3.4.11.23
   L-alanyl-L-histidine + H2O ⇌ L-alanine + L-histidine  (cytosol)
   Genes: Q95_RS08430 or Q95_RS13915

6. Hydrolysis of L-alanyl-L-leucine (ALALEU1c), EC 3.4.11.23
   L-alanyl-L-leucine + H2O ⇌ L-alanine + L-leucine  (cytosol)
   Genes: Q95_RS08430 or Q95_RS13915

7. Hydrolysis of L-alanyl-L-threonine (ALATHR1c), EC 3.4.11.23
   L-alanyl-L-threonine + H2O ⇌ L-alanine + L-threonine  (cytosol)
   Genes: Q95_RS08430 or Q95_RS13915

8. Hydrolysis of L-methionyl-L-alanine (METALA1c), EC 3.4.11.23
   H2O + L-methionyl-L-alanine ⇌ L-alanine + L-methionine  (cytosol)
   Genes: Q95_RS08430 or Q95_RS13915

9. Hydrolysis of Glycyl-L-methionine (GLYMET1c), EC 3.4.11.23
   Glycyl-L-methionine + H2O ⇌ Glycine + L-methionine  (cytosol)
   Genes: Q95_RS08430 or Q95_RS13915

10. Hydrolysis of Glycyl-L-asparagine (GLYASN1c), EC 3.4.11.23
   Glycyl-L-asparagine + H2O ⇌ L-asparagine + Glycine  (cytosol)
   Genes: Q95_RS08430 or Q95_RS13915

11. Hydrolysis of Glycyl-L-aspartate (GLYASP1c), EC 3.4.11.23
   Glycyl-L-aspartate + H2O ⇌ L-aspartate + Glycine  (cytosol)
   Genes: Q95_RS08430 or Q95_RS13915

12. Hydrolysis of Glycyl-L-glutamine (GLYGLN1c), EC 3.4.11.23
   Glycyl-L-glutamine + H2O ⇌ L-glutamine + Glycine  (cytosol)
   Genes: Q95_RS08430 or Q95_RS13915

13. Hydrolysis of Glycyl-L-glutamate (GLYGLU1c), EC 3.4.11.23
   Glycyl-L-glutamate + H2O ⇌ L-glutamate + Glycine  (cytosol)
   Genes: Q95_RS08430 or Q95_RS13915

14. Hydrolysis of Glycylleucine (GLYLEUHYDROc), EC 3.4.11.2
   Glycylleucine + H2O ⇌ Glycine + L-leucine  (cytosol)
   Genes: Q95_RS08430 or Q95_RS13915

15. Hydrolysis of Glycylphenylalanine (GLYPHEHYc), EC 3.4.11.2
   Glycylphenylalanine + H2O ⇌ Glycine + L-phenylalanine  (cytosol)
   Genes: Q95_RS08430 or Q95_RS13915

16. Hydrolysis of Prolylglycine (GLYPROPRO1c), EC 3.4.13.18
   Glycylproline + H2O ⇌ Glycine + L-proline  (cytosol)
   Genes: Q95_RS08430 or Q95_RS13915

17. Hydrolysis of Glycyl-L-tyrosine (GLYTYR1c), EC 3.4.11.23
   Glycyl-L-tyrosine + H2O ⇌ Glycine + L-tyrosine  (cytosol)
   Genes: Q95_RS08430 or Q95_RS13915

18. Gly-Cys aminopeptidase (AMPTASEGC)
   Gly-Cys + H2O → L-cysteine + Glycine  (cytosol)
   Genes: Q95_RS08430 or Q95_RS13915

Genes: Q95_RS08430, Q95_RS13915